Pathway: beta-Alanine metabolism - Curtobacterium sp. SGAir0471
KEGG pathway cug00410
Organism: Curtobacterium sp. SGAir0471 (Prokaryotes > Bacteria > Actinomycetota > Curtobacterium)
Genes are placed on KEGG's reference pathway by orthology. The organism may not use every step.
Class: Metabolism > Metabolism of other amino acids

Reactions:
Propanoyl-CoA <=> Propenoyl-CoA. Propanoyl-CoA + Oxygen <=> Propenoyl-CoA + Hydrogen peroxide (R12356, EC 1.3.3.6). Catalysed by acyl-CoA oxidase: C1N91_07695.
3-Oxopropanoate => Acetyl-CoA. 3-Oxopropanoate + CoA + NAD+ <=> Acetyl-CoA + CO2 + NADH + H+ (R00705, EC 1.2.1.18, 1.2.1.27). Catalysed by malonate-semialdehyde dehydrogenase (acetylating) / methylmalonate-semialdehyde dehydrogenase: mmsA (C1N91_03810).
3-Oxopropanoate => Acetyl-CoA. 3-Oxopropanoate + CoA + NADP+ <=> Acetyl-CoA + CO2 + NADPH + H+ (R00706, EC 1.2.1.18). Catalysed by malonate-semialdehyde dehydrogenase (acetylating) / methylmalonate-semialdehyde dehydrogenase: mmsA.
